One subsystem of Carnobacterium_maltaromaticum_A40_bc84__testmultiplegenomes.RAST.fbamodel (TheMEMOLab/SalmonMicrobialGenomeAtlas_SMGA), a genome-scale metabolic model of Carnobacterium maltaromaticum: 4 reactions and 3 genes.
The model file names no subsystems; reactions are grouped by the subsystem or pathway that their identifiers have in BiGG, VMH, KEGG or MetaCyc, so a group may be only a fragment of its pathway.

- 2-Oxoglutarate + L-Isoleucine ⇌ L-Glutamate + 3MOP in the cytosol_0. L-Isoleucine:2-oxoglutarate aminotransferase (EC 2.6.1.42), encoded by Carnobacterium_maltaromaticum_A40_bc84__testmultiplegenomes.RAST.CDS.3930 or Carnobacterium_maltaromaticum_A40_bc84__testmultiplegenomes.RAST.CDS.3929.
- 2-Oxoglutarate + L-Valine ⇌ L-Glutamate + 3-Methyl-2-oxobutanoate in the cytosol_0. L-Valine:2-oxoglutarate aminotransferase (EC 2.6.1.42, 2.6.1.6), encoded by Carnobacterium_maltaromaticum_A40_bc84__testmultiplegenomes.RAST.CDS.3930 or Carnobacterium_maltaromaticum_A40_bc84__testmultiplegenomes.RAST.CDS.3929.
- 2-Oxoglutarate + L-Leucine ⇌ L-Glutamate + 4MOP in the cytosol_0. L-Leucine:2-oxoglutarate aminotransferase (EC 2.6.1.42, 2.6.1.6, 2.6.1.67), encoded by Carnobacterium_maltaromaticum_A40_bc84__testmultiplegenomes.RAST.CDS.3930 or Carnobacterium_maltaromaticum_A40_bc84__testmultiplegenomes.RAST.CDS.3929.
- Acetyl-CoA + Propionyl-CoA ⇌ CoA + 2-Methylacetoacetyl-CoA in the cytosol_0. acetyl CoA propanoyl CoA 2 C acetyltransferase (EC 2.3.1.16, 2.3.1.9), encoded by Carnobacterium_maltaromaticum_A40_bc84__testmultiplegenomes.RAST.CDS.3642.

Subsystem: Valine, leucine and isoleucine degradation